One subsystem of AGORA2 Salmonella enterica subsp enterica serovar Agona str 49 E 09, a genome-scale metabolic model of Salmonella enterica subsp enterica serovar Agona str 49 E 09, version 2.01: 4 reactions and 4 genes.

1. NADH:hydroxylamine oxidoreductase
   H2O + NAD+ + Ammonium ⇌ 2 H+ + Hydroxylamine + NADH  (cytosol)
   Genes: SA49_RS16230 or WP_000458785.1

2. nitric oxide dioxygenase, EC 1.14.12.17
   NADH + 2 Nitric oxide + 2 O2 → H+ + NAD+ + 2 Nitrate  (cytosol)
   Genes: 1265625.3.3191_88.peg
   MetaNetX MNXR3849

3. nitric oxide dioxygenase, EC 1.14.12.17
   NADPH + 2 Nitric oxide + 2 O2 → H+ + NADP+ + 2 Nitrate  (cytosol)
   Genes: 1265625.3.3191_88.peg
   MetaNetX MNXR3850

4. Ureidoglycolate hydrolase, EC 3.5.3.19
   H2O + 2 H+ + (-)-Ureidoglycolate → CO2 + glyoxylate + 2 Ammonium  (cytosol)
   Genes: SA49_RS10510
   MetaNetX MNXR84388

Genes: SA49_RS16230, WP_000458785.1, 1265625.3.3191_88.peg, SA49_RS10510

Subsystem: Nitrogen metabolism